Transport in an organism or community that the file does not name
Subsystem of Megasphaera genomosp type 2 (ModelSEED/AGORA2_models), a genome-scale metabolic model of an organism or community that the file does not name. It holds 4 reactions and 1 gene.
The model file names no subsystems; reactions are grouped by the subsystem or pathway that their identifiers have in BiGG, VMH, KEGG or MetaCyc, so a group may be only a fragment of its pathway.

- 4-Hydroxybutanoate + Acetyl-CoA <-> 4-Hydroxybutyryl-CoA + Acetate in the cytoplasm. acetyl-CoA: 4-hydroxybutanoate CoA transferase (EC 2.8.3.-), encoded by CAL30_RS06450.
- proton [periplasm] + octadecanoate (n-C18:0) [periplasm] -> proton [cytoplasm] + octadecanoate (n-C18:0) [cytoplasm]. Octadecanoate transport via proton symport, periplasmatic, no gene assigned.
- Diphosphate [extracellular] <-> Diphosphate [periplasm]. Diphosphate diffusion extracellular to periplasm, no gene assigned.
- proton [periplasm] + tetradecanoate (n-C14:0) [periplasm] -> proton [cytoplasm] + tetradecanoate (n-C14:0) [cytoplasm]. Tetradecanoate transport via proton symport, periplasmatic, no gene assigned.